Phenylalanine, tyrosine and tryptophan biosynthesis in an organism or community that the file does not name
Subsystem of SRR9220024.asm1 (Gibbons-Lab/2021_microbiome_course_data), a genome-scale metabolic model of an organism or community that the file does not name. It holds 4 reactions and 2 genes.
The model file names no subsystems; reactions are grouped by the subsystem or pathway that their identifiers have in BiGG, VMH, KEGG or MetaCyc, so a group may be only a fragment of its pathway.

- L-Arogenate -> CO2 + H2O + L-Phenylalanine in the cytosol. L-Arogenate hydro-lyase (EC 4.2.1.51, 4.2.1.91), encoded by k141_43_40.
- Nicotinamide adenine dinucleotide phosphate + Quinate <-> 3-Dehydroquinate + H+ + Nicotinamide adenine dinucleotide phosphate - reduced in the cytosol. Quinate dehydrogenase  NADP, encoded by k141_12_111.
- 3-Dehydroshikimate + H+ + Nicotinamide adenine dinucleotide - reduced -> Nicotinamide adenine dinucleotide + Shikimate in the cytosol. SKDH_1, encoded by k141_12_111.
- Chorismate + Ammonium -> Anthranilate + H2O + H+ + Pyruvate in the cytosol. Anthranilate synthase 2 (EC 4.1.3.27), no gene assigned.